KT2440-Final (SBRG/Pseudomonas_putida_GEMs): Phenylalanine, tyrosine and tryptophan biosynthesis
Organism: Pseudomonas putida KT2440
8 reactions and 10 genes.
The model file names no subsystems; reactions are grouped by the subsystem or pathway that their identifiers have in BiGG, VMH, KEGG or MetaCyc, so a group may be only a fragment of its pathway.

- Chorismate + Ammonium → Anthranilate + H2O + H+ + Pyruvate in the cytosol. anthranilate synthase 2 (EC 4.1.3.27), encoded by trpE and pabA.
- L-Arogenate → CO2 + H2O + L-Phenylalanine in the cytosol. L Arogenate hydro lyase (EC 4.2.1.51), encoded by pheA.
- L-Phenylalanine ⇌ D-phenylalanine in the cytosol. phenylalanine racemase, no gene assigned.
- Pyrroloquinoline-quinone + Quinate → 3-Dehydroquinate + Reduced pyrroloquinoline-quinone in the cytosol. quinate dehydrogenase pyrroloquinoline quinone (EC 1.1.99.25), encoded by quiA.
- NADP+ + Quinate ⇌ 3-Dehydroquinate + H+ + NADPH in the cytosol. quinate dehydrogenase NADP (EC 1.1.99.25), encoded by PP_2406 or PP_3002.
- N-(5-Phospho-D-ribosyl)anthranilate → 1-(2-Carboxyphenylamino)-1-deoxy-D-ribulose 5-phosphate in the cytosol. Phosphoribosylanthranilate isomerase (EC 5.3.1.24), encoded by trpF.
- C'-(3-Indolyl)-glycerol 3-phosphate + L-Serine → Glyceraldehyde 3-phosphate + H2O + L-Tryptophan in the cytosol. L-serine hydrolyase (EC 4.2.1.20), encoded by trpA and trpB.
- Phosphoenolpyruvate + Shikimate 5-phosphate → 5-O-(1-Carboxyvinyl)-3-phosphoshikimate + Phosphate in the cytosol. 3-phosphoshikimate 1-carboxyvinyltransferase (EC 2.5.1.19), encoded by PP_1770.

Genes: trpE, pabA, pheA, quiA, PP_2406, PP_3002, trpF, trpA, trpB, PP_1770